EMBL GEMs Cutibacterium granulosum DSM 20700: Pentose phosphate pathway
Organism: Cutibacterium granulosum DSM 20700
9 reactions and 7 genes.
The model file names no subsystems; reactions are grouped by the subsystem or pathway that their identifiers have in BiGG, VMH, KEGG or MetaCyc, so a group may be only a fragment of its pathway.

- NADP+ + Beta D glucose 6 phosphate -> 6-phospho-D-glucono-1,5-lactone + H+ + NADPH in the cytosol. Beta-D-Glucose-6-phosphate NADP+ 1-oxoreductase (EC 1.1.1.49), no gene assigned.
- 6-phospho-D-glucono-1,5-lactone + H2O -> 6-Phospho-D-gluconate + H+ in the cytosol. 6-phosphogluconolactonase (EC 3.1.1.31), encoded by WP_021103068.1.
- 6-Phospho-D-gluconate + NADP+ -> CO2 + NADPH + D-Ribulose 5-phosphate in the cytosol. Phosphogluconate dehydrogenase (EC 1.1.1.44), encoded by WP_081672545.1.
- D-Ribulose 5-phosphate <-> D-Xylulose 5-phosphate in the cytosol. Ribulose 5-phosphate 3-epimerase (EC 5.1.3.1), encoded by rpe.
- Alpha-D-Ribose 5-phosphate + D-Xylulose 5-phosphate <-> Glyceraldehyde 3-phosphate + Sedoheptulose 7-phosphate in the cytosol. Transketolase (EC 2.2.1.1), encoded by WP_021104526.1.
- D-Erythrose 4-phosphate + D-Xylulose 5-phosphate <-> D-Fructose 6-phosphate + Glyceraldehyde 3-phosphate in the cytosol. Transketolase (EC 2.2.1.1), encoded by WP_021104526.1.
- ATP + Sedoheptulose 7-phosphate -> ADP + H+ + Sedoheptulose 1,7-bisphosphate in the cytosol. Phosphofructokinase (s7p) (EC 2.7.1.11), encoded by WP_036977380.1.
- Sedoheptulose 1,7-bisphosphate <-> Dihydroxyacetone phosphate + D-Erythrose 4-phosphate in the cytosol. Sedoheptulose 1,7-bisphosphate D-glyceraldehyde-3-phosphate-lyase (EC 4.1.2.13), encoded by WP_021103916.1.
- Alpha-D-Ribose 5-phosphate <-> D-Ribulose 5-phosphate in the cytosol. Ribose-5-phosphate isomerase (EC 5.3.1.6), encoded by TPCG7_RS05665.